One subsystem of Carnobacterium_maltaromaticum_S41_bc36__testmultiplegenomes.RAST.fbamodel (TheMEMOLab/SalmonMicrobialGenomeAtlas_SMGA), a genome-scale metabolic model of Carnobacterium maltaromaticum: 6 reactions and 7 genes.
The model file names no subsystems; reactions are grouped by the subsystem or pathway that their identifiers have in BiGG, VMH, KEGG or MetaCyc, so a group may be only a fragment of its pathway.

reaction | equation | compartment | EC | gene rule | PMID
1D myo Inositol 1 phosphate phosphohydrolase | H2O + Inositol 1-phosphate → Phosphate + L-Inositol | cytosol_0 | 3.1.3.25 | Carnobacterium_maltaromaticum_S41_bc36__testmultiplegenomes.RAST.CDS.1582 | -
ATP:5-dehydro-2-deoxy-D-gluconate 6-phosphotransferase | ATP + 5-Dehydro-2-deoxy-D-gluconate → ADP + H+ + DKHP | cytosol_0 | 2.7.1.92 | Carnobacterium_maltaromaticum_S41_bc36__testmultiplegenomes.RAST.CDS.2595 | -
2 Deoxy 5 keto D gluconic acid 6 phosphate Dihydroxyacetone phosphate lyase | DKHP ⇌ Glycerone-phosphate + 3-Oxopropanoate | cytosol_0 | 4.1.2.29 | Carnobacterium_maltaromaticum_S41_bc36__testmultiplegenomes.RAST.CDS.2587 | -
5 Deoxy glucuranate isomerase | 5-Deoxy glucuronic acid ⇌ DKH | cytosol_0 | 5.3.1.- | Carnobacterium_maltaromaticum_S41_bc36__testmultiplegenomes.RAST.CDS.2597 or Carnobacterium_maltaromaticum_S41_bc36__testmultiplegenomes.RAST.CDS.2596 | -
1D myo Inositol 4 phosphate phosphohydrolase | H2O + Inositol 4-phosphate → Phosphate + L-Inositol | cytosol_0 | 3.1.3.25 | Carnobacterium_maltaromaticum_S41_bc36__testmultiplegenomes.RAST.CDS.1582 | -
2,4,6/3,5-Pentahydroxycyclohexanone hydro-lyase | 2-Inosose → H2O + DKDI | cytosol_0 | 4.2.1.44 | Carnobacterium_maltaromaticum_S41_bc36__testmultiplegenomes.RAST.CDS.2589 or Carnobacterium_maltaromaticum_S41_bc36__testmultiplegenomes.RAST.CDS.837 | -

Subsystem: Inositol phosphate metabolism